One subsystem of YL27 (AGStecher/OMM12-Resource), a genome-scale metabolic model of an organism or community that the file does not name: 11 reactions and 6 genes.

1. (S)-malate:NAD+ oxidoreductase, EC 1.1.1.37
   NAD + L-Malate <=> H+ + NADH + Oxaloacetate  (cytosol)
   Genes: QQR08684_1

2. (S)-malate hydro-lyase (fumarate-forming), EC 4.2.1.2
   L-Malate <=> H2O + Fumarate  (cytosol)
   Genes: QQR08563_1

3. fumarate reductase, EC 1.3.5.1
   Fumarate + Menaquinol 8 => Succinate + Menaquinone 8  (cytosol)
   Genes: QQR07851_1 and (QQR08270_1 or QQR10396_1)

4. Succinate:CoA ligase (ADP-forming), EC 6.2.1.5
   ATP + CoA + Succinate <=> ADP + Phosphate + Succinyl-CoA  (cytosol)

5. 2-oxoglutarate synthase, EC 1.2.7.3, 1.2.7.9
   CO2 + H+ + Succinyl-CoA + 2 Reducedferredoxin <=> 2-Oxoglutarate + CoA + 2 Oxidizedferredoxin  (cytosol)
   Genes: QQR09547_1

6. fumarate reductase complex (i.e. FRD, involved in anaerobic respiration, repressed in aerobic respiration), EC 1.3.5.1
   Succinate + Ubiquinone-8 => Fumarate + Ubiquinol-8  (cytosol)
   Genes: QQR08270_1 or QQR10396_1

7. fumarate reductase, EC 1.3.5.1
   Fumarate + 2-Demethylmenaquinol 8 => Succinate + 2-Demethylmenaquinone 8  (cytosol)
   Genes: QQR07851_1 and (QQR08270_1 or QQR10396_1)

8. Succinic dehydrogenase, EC 1.3.5.1
   Succinate + Ubiquinone-6 => Fumarate + Ubiquinol-6  (cytosol)
   Genes: QQR08270_1 or QQR10396_1

9. succinate dehydrogenase (menaquinol 7:0 proton), EC 1.3.5.1
   Fumarate [cytosol] + mql7 [extracellular space] <=> Succinate [cytosol] + Menaquinone 7 [extracellular space]
   Genes: QQR07851_1 and (QQR08270_1 or QQR10396_1)

10. succinate dehydrogenase (methylmenaquinol 7: 0proton), EC 1.3.5.1
   Fumarate [cytosol] + methymenaquinol 7 [extracellular space] => Succinate [cytosol] + methylmenaquinone 7 [extracellular space]
   Genes: QQR07851_1 and (QQR08270_1 or QQR10396_1)

11. Itaconate:CoA ligase (ADP-forming), EC 6.2.1.5
   H+ + ATP + CoA + Itaconate <=> ADP + Phosphate + Itaconyl-CoA  (cytosol)

Genes: QQR08684_1, QQR08563_1, QQR07851_1, QQR08270_1, QQR10396_1, QQR09547_1

Subsystem: TCA cycle V (2-oxoglutarate synthase)